Rectum.out.p_ctg.gfa.seq.fa.len.circular.fa.122 (ParkinsonLab/ChickenGIT_modeling): glycogen degradation II
Organism: an organism or community that the file does not name
8 reactions and 2 genes.

1. D-Ribose 1,5-phosphomutase (rxn00778_c0), EC 5.4.2.2, 2.7.5.1
   Ribose 1-phosphate ⇌ ribose-5-phosphate  (cytosol)
   Genes: Rectum_out_p_ctg_gfa_seq_fa_len_circular_1774965_1773406
   MetaNetX MNXR106810

2. alpha-D-Hexose 1-phosphate 1,6-phosphomutase (rxn02379_c0), EC 5.4.2.2, 2.7.5.1
   alpha-D-Hexose 1-phosphate ⇌ alpha-D-Hexose 6-phosphate  (cytosol)
   Genes: Rectum_out_p_ctg_gfa_seq_fa_len_circular_1774965_1773406
   KEGG R03319; MetaNetX MNXR108091

3. 1,4-alpha-D-Glucan:orthophosphate alpha-D-glucosyltransferase (rxn06096_c0), EC 2.4.1.1
   Phosphate + Starch → Glucose-1-phosphate + Amylose  (cytosol)
   Genes: Rectum_out_p_ctg_gfa_seq_fa_len_circular_401144_403219

4. alpha-D-Glucose 1-phosphate 1,6-phosphomutase (rxn00704_c0), EC 5.4.2.2, 2.7.5.1
   Glucose-1-phosphate ⇌ D-glucose-6-phosphate  (cytosol)
   Genes: Rectum_out_p_ctg_gfa_seq_fa_len_circular_1774965_1773406
   KEGG R08639; MetaNetX MNXR102548

5. glycogen phosphorylase (rxn10363_c0), EC 2.4.1.1
   Phosphate + branching glycogen ⇌ Glucose-1-phosphate + glycogen(n-1)branch  (cytosol)
   Genes: Rectum_out_p_ctg_gfa_seq_fa_len_circular_401144_403219

6. alpha-D-glucose 1,6-phosphomutase (rxn12204_c0), EC 5.4.2.2, 2.7.5.1
   Glucose-1-phosphate ⇌ beta-D-Glucose 6-phosphate  (cytosol)
   Genes: Rectum_out_p_ctg_gfa_seq_fa_len_circular_1774965_1773406

7. D-Ribose 1,5-phosphomutase (rxn15115_c0), EC 5.4.2.2, 2.7.5.1
   Ribose 1-phosphate ⇌ alpha-D-Ribose 5-phosphate  (cytosol)
   Genes: Rectum_out_p_ctg_gfa_seq_fa_len_circular_1774965_1773406

8. R06185 (rxn15594_c0), EC 2.4.1.1
   Phosphate + Dextrin → Glucose-1-phosphate + Amylose  (cytosol)
   Genes: Rectum_out_p_ctg_gfa_seq_fa_len_circular_401144_403219

Genes: Rectum_out_p_ctg_gfa_seq_fa_len_circular_1774965_1773406, Rectum_out_p_ctg_gfa_seq_fa_len_circular_401144_403219